One subsystem of GCA_000742135.1 (dienerlab/2026_strain_course), a genome-scale metabolic model of an organism or community that the file does not name: 5 reactions and 16 genes.

reaction | equation | compartment | EC | gene rule | PMID
Benzaldehyde:NAD+ oxidoreductase | H2O + NAD + Benzaldehyde ⇌ 2 H+ + NADH + Benzoate | cytosol | 1.2.1.29 | KN046818_1_1071 or KN046818_1_1491 or KN046818_1_1497 or KN046818_1_1904 or KN046818_1_1952 or KN046818_1_2089 or KN046818_1_2340 or KN046818_1_2345 or KN046818_1_3190 or KN046818_1_389 or KN046818_1_706 | -
Gentisate aldehyde:NAD+ oxidoreductase | H2O + NAD + Gentisate aldehyde ⇌ 2 H+ + NADH + Gentisate | cytosol | 1.2.1.29 | KN046818_1_1071 or KN046818_1_1491 or KN046818_1_1497 or KN046818_1_1904 or KN046818_1_1952 or KN046818_1_2089 or KN046818_1_2340 or KN046818_1_2345 or KN046818_1_3190 or KN046818_1_389 or KN046818_1_706 | -
4-Hydroxyphenylacetaldehyde:NAD+ oxidoreductase | H2O + NAD + 4-Hydroxyphenylacetaldehyde ⇌ 2 H+ + NADH + 4-Hydroxyphenylacetate | cytosol | 1.2.1.5 | KN046818_1_1071 or KN046818_1_1491 or KN046818_1_1497 or KN046818_1_1904 or KN046818_1_1952 or KN046818_1_2089 or KN046818_1_2340 or KN046818_1_2345 or KN046818_1_3190 or KN046818_1_389 or KN046818_1_706 | -
3,4-Dihydroxyphenylacetaldehyde:NAD+ oxidoreductase | H2O + NAD + Protocatechuatealdehyde ⇌ 2 H+ + NADH + Homoprotocatechuate | cytosol | 1.2.1.3 | KN046818_1_1027 or KN046818_1_1071 or KN046818_1_1491 or KN046818_1_1497 or KN046818_1_1904 or KN046818_1_1952 or KN046818_1_2089 or KN046818_1_2340 or KN046818_1_2345 or KN046818_1_2583 or KN046818_1_3190 or KN046818_1_3591 or KN046818_1_374 or KN046818_1_389 or KN046818_1_706 or KN046818_1_84 | -
p-cumic aldehyde:NAD+ oxidoreductase | H2O + NAD + Cuminaldehyde ⇌ 2 H+ + NADH + p-Cumate | cytosol | 1.2.1.29 | KN046818_1_1071 or KN046818_1_1491 or KN046818_1_1497 or KN046818_1_1904 or KN046818_1_1952 or KN046818_1_2089 or KN046818_1_2340 or KN046818_1_2345 or KN046818_1_3190 or KN046818_1_389 or KN046818_1_706 | -

Genes: KN046818_1_1071, KN046818_1_1491, KN046818_1_1497, KN046818_1_1904, KN046818_1_1952, KN046818_1_2089, KN046818_1_2340, KN046818_1_2345, KN046818_1_3190, KN046818_1_389, KN046818_1_706, KN046818_1_1027, KN046818_1_2583, KN046818_1_3591, KN046818_1_374, KN046818_1_84

Subsystem: 4-nitrotoluene degradation I